One subsystem of Path2Models BMID000000141322, a genome-scale metabolic model of Rickettsia australis (strain Cutlack): 3 reactions and 1 gene.
The model assigns no subsystems; reactions are grouped by the KEGG pathway of their KEGG reaction, so a group may be only a fragment of its pathway. Arrows are two-way because the pipeline did not curate directions.

reaction | equation | compartment | EC | gene rule | PMID
L-Valine:2-oxoglutarate aminotransferase | 3-methyl-2-oxobutanoate + L-glutamate <-> L-valine zwitterion + 2-oxoglutarate | intracellular | 2.6.1.42, 2.6.1.6 | MC5_04885 | -
L-Isoleucine:2-oxoglutarate aminotransferase | 2-oxoglutarate + L-isoleucine zwitterion <-> (S)-3-methyl-2-oxovalerate + L-glutamate | intracellular | 2.6.1.42, 2.6.1.67 | MC5_04885 | -
L-Leucine:2-oxoglutarate aminotransferase | 4-methyl-2-oxopentanoate + L-glutamate <-> L-leucine zwitterion + 2-oxoglutarate | intracellular | 2.6.1.42, 2.6.1.6, 2.6.1.67 | MC5_04885 | -

Subsystem: Glucosinolate biosynthesis